AGORA2 Streptococcus agalactiae GB00929: Thiamine metabolism
Organism: Streptococcus agalactiae GB00929
10 reactions and 18 genes.

reaction | equation | compartment | EC | gene rule | PMID
tRNA uracil 4-sulfurtransferase | Adenylyl-[ThiS protein] + S-sulfanylcysteine-[IscS protein] + NADPH <-> AMP + HS-[IscS protein] + NADP+ + Thiocarboxy-[ThiS protein] | cytosol | - | 1154953.3.1368_21.peg | -
thiazole phosphate synthesis | ATP + L-cysteine + 1-deoxy-D-xylulose 5-phosphate + L-tyrosine -> 4-Hydroxy-benzyl alcohol + 4-Methyl-5-(2-phosphoethyl)-thiazole + L-alanine + AMP + CO2 + H2O + H+ + Diphosphate | cytosol | - | unknown gene and (WP_000863499.1 or WP_000173341.1 or WP_000639600.1 or WP_000638895.1 or SAG0362_RS119485) and unknown genes | -
thiamine-phosphate diphosphorylase | 2-Methyl-4-amino-5-hydroxymethylpyrimidine diphosphate + 4-Methyl-5-(2-phosphoethyl)-thiazole + H+ -> Diphosphate + Thiamin monophosphate | cytosol | 2.5.1.3 | SAG0362_RS112690 | -
thiamine-phosphate kinase | ATP + Thiamin monophosphate -> ADP + Thiamine diphosphate | cytosol | 2.7.4.16 | SAG0362_RS116320 or WP_000241525.1 | -
Thiamine-phosphate diphosphorylase | 2-Methyl-4-amino-5-hydroxymethylpyrimidine diphosphate + 4-Methyl-5-[2-(phosphonooxy)ethyl]-1,3-thiazole-2-carboxylate + 2 H+ <-> CO2 + Diphosphate + Thiamin monophosphate | cytosol | - | 1154953.3.2062_5.peg | -
Thiamin Pyrophosphokinase (Ec 2.7.6.2) | ATP + Thiamin -> AMP + H+ + Thiamine diphosphate | cytosol | 2.7.6.2 | SAG0362_RS119730 | -
thiaminase | H2O + Thiamin -> 4-Amino-5-hydroxymethyl-2-methylpyrimidine + 4-Methyl-5-(2-hydroxyethyl)-thiazole + H+ | cytosol | 3.5.99.2 | SAG0362_RS0111845 or (WP_001263956.1 or SAG0362_RS112890) | -
hydroxymethylpyrimidine kinase (ATP) | 4-Amino-5-hydroxymethyl-2-methylpyrimidine + ATP -> 4-Amino-2-methyl-5-phosphomethylpyrimidine + ADP + H+ | cytosol | 2.7.1.49 | SAG0362_RS112700 | -
phosphomethylpyrimidine kinase | 4-Amino-2-methyl-5-phosphomethylpyrimidine + ATP -> 2-Methyl-4-amino-5-hydroxymethylpyrimidine diphosphate + ADP | cytosol | 2.7.4.7 | 1154953.3.2060_18.peg | -
hydroxyethylthiazole kinase | 4-Methyl-5-(2-hydroxyethyl)-thiazole + ATP -> 4-Methyl-5-(2-phosphoethyl)-thiazole + ADP + H+ | cytosol | 2.7.1.50 | SAG0362_RS112695 or WP_000280417.1 | -

Genes: SAG0362_RS112695, WP_000280417.1, SAG0362_RS112700, 1154953.3.2060_18.peg, 1154953.3.1368_21.peg, WP_000863499.1, WP_000173341.1, WP_000639600.1, WP_000638895.1, SAG0362_RS119485, SAG0362_RS119730, SAG0362_RS0111845, WP_001263956.1, SAG0362_RS112890, SAG0362_RS116320, WP_000241525.1, SAG0362_RS112690, 1154953.3.2062_5.peg